Path2Models BMID000000142579: Peptidoglycan biosynthesis
Organism: Taylorella asinigenitalis 14/45
11 reactions and 8 genes.
The model assigns no subsystems; reactions are grouped by the KEGG pathway of their KEGG reaction, so a group may be only a fragment of its pathway. Arrows are two-way because the pipeline did not curate directions.

1. UDP-N-acetylmuramoyl-L-alanine:D-glutamate ligase(ADP-forming), EC 6.3.2.9
   H(+) + ADP + phosphate + UDP-N-acetylmuramoyl-L-alanyl-D-glutamate(4-) <=> UDP-N-acetylmuramoyl-L-alaninate(3-) + ATP + D-glutamate  (intracellular)
   Genes: KUM_0617

2. UDP-N-acetylmuramate:L-alanine ligase (ADP-forming), EC 6.3.2.8
   H(+) + UDP-N-acetylmuramoyl-L-alaninate(3-) + ADP + phosphate <=> ATP + L-alanine zwitterion + UDP-N-acetyl-alpha-D-muramate  (intracellular)
   Genes: KUM_0620

3. UDP-N-acetylmuramate:NADP+ oxidoreductase, EC 1.1.1.158
   H(+) + NADH(2-) + UDP-N-acetyl-3-O-(1-carboxylatovinyl)-alpha-D-glucosamine <=> UDP-N-acetyl-alpha-D-muramate + NAD(+)  (intracellular)
   Genes: KUM_0697

4. UDP-N-acetylmuramate:NADP+ oxidoreductase, EC 1.1.1.158
   H(+) + UDP-N-acetyl-3-O-(1-carboxylatovinyl)-alpha-D-glucosamine + NADPH <=> NADP(+) + UDP-N-acetyl-alpha-D-muramate  (intracellular)
   Genes: KUM_0697

5. D-alanine:D-alanine ligase (ADP-forming), EC 6.3.2.4
   H(+) + D-alanyl-D-alanine + ADP + phosphate <=> 2 D-alanine zwitterion + ATP  (intracellular)
   Genes: KUM_0621

6. undecaprenyl-diphosphate phosphohydrolase, EC 3.6.1.27
   H2O + Undecaprenyl diphosphate <=> H(+) + ditrans,octacis-undecaprenyl phosphate + phosphate  (intracellular)
   Genes: KUM_0383

7. UDPMurAc(oyl-L-Ala-D-gamma-Glu-L-Lys-D-Ala-D-Ala):undecaprenyl-phosphate phospho-N-acetylmuramoyl-pentapeptide-transferase, EC 2.7.8.13
   undecaprenyldiphosphonato-N-acetylmuramoyl-L-alanyl-D-gamma-glutamyl-L-lysyl-D-alanyl-D-alanine + UMP(2-) <=> UDP-N-acetyl-alpha-D-muramoyl-L-alanyl-gamma-D-glutamyl-L-lysyl-D-alanyl-D-alanine + ditrans,octacis-undecaprenyl phosphate  (intracellular)
   Genes: KUM_0616

8. UDP-N-acetylmuramoyl-L-alanyl-gamma-D-glutamyl-meso-2,6-diaminopimeloyl-D-alanyl-D-alanine:undecaprenyl-phosphate phospho-N-acetylmuramoyl-pentapeptide-transferase, EC 2.7.8.13
   UDP-N-acetylmuramoyl-L-alanyl-D-glutamyl-6-carboxy-L-lysyl-D-alanyl-D-alanine + ditrans,octacis-undecaprenyl phosphate <=> N-acetylmuramoyl-L-alanyl-D-glutamyl-meso-2,6-diaminopimelyl-D-alanyl-D-alanine-diphosphoundecaprenol + UMP(2-)  (intracellular)
   Genes: KUM_0616

9. UDP-N-acetyl-D-glucosamine:undecaprenyl-diphospho-N-acetylmuramoyl-L-alanyl-gamma-D-glutamyl-meso-2,6-diaminopimeloyl-D-alanyl-D-alanine 4-beta-N-acetylglucosaminlytransferase, EC 2.4.1.227
   H(+) + N-acetylmuramoyl-L-alanyl-D-glutamyl-meso-2,6-diaminopimelyl-D-alanyl-D-alanine-diphosphoundecaprenyl-N-acetylglucosamine + UDP <=> N-acetylmuramoyl-L-alanyl-D-glutamyl-meso-2,6-diaminopimelyl-D-alanyl-D-alanine-diphosphoundecaprenol + UDP-N-acetyl-alpha-D-glucosamine(2-)  (intracellular)
   Genes: KUM_0619

10. Phosphoenolpyruvate:UDP-N-acetyl-D-glucosamine 1-carboxyvinyl-transferase, EC 2.5.1.7
   UDP-N-acetyl-alpha-D-glucosamine(2-) + phosphoenolpyruvate <=> UDP-N-acetyl-3-O-(1-carboxylatovinyl)-alpha-D-glucosamine + phosphate  (intracellular)
   Genes: KUM_1109

11. UDP-N-acetyl-D-glucosamine:N-acetyl-alpha-D-muramyl(oyl-L-Ala-gamma-D-Glu-L-Lys-D-Ala-D-Ala)-diphosphoundecaprenol 4-beta-N-acetylglucosaminlytransferase, EC 2.4.1.227
   H(+) + undecaprenyldiphosphonato-N-acetyl-(N-acetylglucosaminyl)muramoyl-L-alanyl-gamma-D-glutamyl-L-lysyl-D-alanyl-D-alanine + UDP <=> undecaprenyldiphosphonato-N-acetylmuramoyl-L-alanyl-D-gamma-glutamyl-L-lysyl-D-alanyl-D-alanine + UDP-N-acetyl-alpha-D-glucosamine(2-)  (intracellular)
   Genes: KUM_0619

Genes: KUM_0620, KUM_0617, KUM_0621, KUM_1109, KUM_0697, KUM_0383, KUM_0619, KUM_0616